Model Exported from COBRA Toolbox (emilpaulitz/PCM): Pyrimidine metabolism
Organism: an organism or community that the file does not name
56 reactions and 9 genes.

reaction | equation | compartment | EC | gene rule | PMID
ATP:UDP phosphotransferase | Adenosine 5-triphosphate + Uridine diphosphate + 0.00284732 prot_G01439 => Adenosine 5-diphosphate + Uridine triphosphate | chloroplast | 2.7.4.6 | ATws_4_5G61690 | -
ATP:UMP phosphotransferase (reversible) | Adenosine 5-diphosphate + Uridine diphosphate + 1.17539 prot_Q9LSA9 => Adenosine 5-triphosphate + Uridine 5-phosphate | chloroplast | 2.7.4.14, 2.7.4.22 | At3g18680 | -
ATP:UMP phosphotransferase | Adenosine 5-triphosphate + Uridine 5-phosphate + 1.17539 prot_Q9LSA9 => Adenosine 5-diphosphate + Uridine diphosphate | chloroplast | 2.7.4.14, 2.7.4.22 | At3g18680 | -
ATP:CMP phosphotransferase (reversible) | Adenosine 5-diphosphate + CDP + 0.447296 prot_standard => Adenosine 5-triphosphate + Cytidine 5-monophosphate | chloroplast | 2.7.4.14, 2.7.4.25 | - | -
ATP:CMP phosphotransferase | Adenosine 5-triphosphate + Cytidine 5-monophosphate + 0.447296 prot_standard => Adenosine 5-diphosphate + CDP | chloroplast | 2.7.4.14, 2.7.4.25 | - | -
ATP:dTDP phosphotransferase (reversible) | Adenosine 5-diphosphate + dTTP + 0.00342846 prot_O49203 => Adenosine 5-triphosphate + H+, proton + dTDP | chloroplast | 2.7.4.6 | At4g11010 | -
ATP:cytidine 5'-phosphotransferase | Adenosine 5-triphosphate + Cytidine + 0.0537798 prot_Q9LK34 => Adenosine 5-diphosphate + H+, proton + Cytidine 5-monophosphate | chloroplast | 2.7.1.213, 2.7.1.48 | At3g27190 | -
ATP:dTDP phosphotransferase (reversible) | Adenosine 5-diphosphate + dTTP + 0.00343365 prot_Q8LAH8 => Adenosine 5-triphosphate + H+, proton + dTDP | chloroplast | 2.7.4.6 | At4g23900 | -
ATP:cytidine 5'-phosphotransferase | Adenosine 5-triphosphate + Cytidine + 0.053998 prot_Q9FKS0 => Adenosine 5-diphosphate + H+, proton + Cytidine 5-monophosphate | chloroplast | 2.7.1.213, 2.7.1.48 | At5g40870 | -
ATP:dTDP phosphotransferase (reversible) | Adenosine 5-diphosphate + dTTP + 0.00340394 prot_O64903 => Adenosine 5-triphosphate + H+, proton + dTDP | chloroplast | 2.7.4.6 | At5g63310 | -
ATP:CDP phosphotransferase | Adenosine 5-triphosphate + CDP + 0.00284732 prot_G01439 => Adenosine 5-diphosphate + Cytidine triphosphate | chloroplast | 2.7.4.6 | ATws_4_5G61690 | -
ATP:dCDP phosphotransferase (reversible) | Adenosine 5-diphosphate + dCTP + 0.00342846 prot_O49203 => Adenosine 5-triphosphate + H+, proton + dCDP | chloroplast | 2.7.4.6 | At4g11010 | -
ATP:uridine 5'-phosphotransferase | Adenosine 5-triphosphate + Uridine + 0.0537798 prot_Q9LK34 => Adenosine 5-diphosphate + H+, proton + Uridine 5-phosphate | chloroplast | 2.7.1.213, 2.7.1.48 | At3g27190 | -
ATP:dCDP phosphotransferase (reversible) | Adenosine 5-diphosphate + dCTP + 0.00343365 prot_Q8LAH8 => Adenosine 5-triphosphate + H+, proton + dCDP | chloroplast | 2.7.4.6 | At4g23900 | -
ATP:uridine 5'-phosphotransferase | Adenosine 5-triphosphate + Uridine + 0.053998 prot_Q9FKS0 => Adenosine 5-diphosphate + H+, proton + Uridine 5-phosphate | chloroplast | 2.7.1.213, 2.7.1.48 | At5g40870 | -
ATP:dCDP phosphotransferase (reversible) | Adenosine 5-diphosphate + dCTP + 0.00340394 prot_O64903 => Adenosine 5-triphosphate + H+, proton + dCDP | chloroplast | 2.7.4.6 | At5g63310 | -
ATP:dTDP phosphotransferase | Adenosine 5-triphosphate + H+, proton + dTDP + 0.0486281 prot_O49203 => Adenosine 5-diphosphate + dTTP | chloroplast | 2.7.4.6 | At4g11010 | -
ATP:dUDP phosphotransferase (reversible) | Adenosine 5-diphosphate + dUTP + 0.00342846 prot_O49203 => Adenosine 5-triphosphate + dUDP | chloroplast | 2.7.4.6 | At4g11010 | -
ATP:dTDP phosphotransferase | Adenosine 5-triphosphate + H+, proton + dTDP + 0.0487018 prot_Q8LAH8 => Adenosine 5-diphosphate + dTTP | chloroplast | 2.7.4.6 | At4g23900 | -
ATP:dUDP phosphotransferase (reversible) | Adenosine 5-diphosphate + dUTP + 0.00343365 prot_Q8LAH8 => Adenosine 5-triphosphate + dUDP | chloroplast | 2.7.4.6 | At4g23900 | -
ATP:dTDP phosphotransferase | Adenosine 5-triphosphate + H+, proton + dTDP + 0.0482804 prot_O64903 => Adenosine 5-diphosphate + dTTP | chloroplast | 2.7.4.6 | At5g63310 | -
ATP:dUDP phosphotransferase (reversible) | Adenosine 5-diphosphate + dUTP + 0.00340394 prot_O64903 => Adenosine 5-triphosphate + dUDP | chloroplast | 2.7.4.6 | At5g63310 | -
ATP:dTMP phosphotransferase | Adenosine 5-triphosphate + H+, proton + dTMP + 0.447296 prot_standard => Adenosine 5-diphosphate + dTDP | chloroplast | 2.7.4.12, 2.7.4.9 | - | -
ATP:deoxyuridine 5'-phosphotransferase | Adenosine 5-triphosphate + H+, proton + Deoxyuridine + 0.447296 prot_standard => Adenosine 5-diphosphate + dUMP | chloroplast | 2.7.1.145, 2.7.1.21 | - | -
5,10-methylenetetrahydrofolate,NADPH:dUMP C-methyltransferase | NADPH + H+, proton + 5,10-Methylenetetrahydrofolate + dUMP + 0.447296 prot_standard => NADP+ + 5,6,7,8-Tetrahydrofolate + dTMP | chloroplast | 2.1.1.148 | - | -
ATP:dCDP phosphotransferase | Adenosine 5-triphosphate + H+, proton + dCDP + 0.0674371 prot_O49203 => Adenosine 5-diphosphate + dCTP | chloroplast | 2.7.4.6 | At4g11010 | -
dCTP aminohydrolase | H2O, water + dCTP + 0.447296 prot_standard => 3 H+, proton + dUTP + Ammonia | chloroplast | 3.5.4.13 | - | -
3-ureidopropanoate amidohydrolase | H2O, water + H+, proton + 3-Ureidopropionate + 0.447296 prot_standard => beta-Alanine + CO2, carbon dioxide + Ammonia | chloroplast | 3.5.1.6 | - | -
5,6-Dihydrouracil:NADP+ oxidoreductase (reversible) | NADPH + H+, proton + Uracil + 8.13316 prot_Q9LVI9 => NADP+ + 5,6-Dihydrouracil | chloroplast | 1.3.1.2 | At3g17810 | -
5,6-Dihydrouracil:NADP+ oxidoreductase | NADP+ + 5,6-Dihydrouracil + 32.5326 prot_Q9LVI9 => NADPH + H+, proton + Uracil | chloroplast | 1.3.1.2 | At3g17810 | -
uracil hydro-lyase (adding D-ribose 5-phosphate;pseudouridine-5'-phosphate-forming) | 2 H+, proton + D-Ribose 5-phosphate + Uracil + 0.447296 prot_standard => H2O, water + Pseudouridine 5'-phosphate | chloroplast | 4.2.1.70 | - | -
cytidine-5'-monophosphate phosphohydrolase | H2O, water + Cytidine 5-monophosphate + 0.447296 prot_standard => Orthophosphate + Cytidine | chloroplast | 3.1.3.5, 3.1.3.91 | - | -
GTP:cytidine 5'-phosphotransferase | Cytidine + Guanosine triphosphate + 4.70573 prot_Q9LK34 => H+, proton + Cytidine 5-monophosphate + Guanosine diphosphate | chloroplast | 2.7.1.48 | At3g27190 | -
dCMP aminohydrolase | H2O, water + H+, proton + dCMP + 0.447296 prot_standard => dUMP + Ammonia | chloroplast | 3.5.4.12 | - | -
cytidine aminohydrolase | H2O, water + H+, proton + Cytidine + 0.447296 prot_standard => Uridine + Ammonia | chloroplast | 3.5.4.5 | - | -
GTP:uridine 5'-phosphotransferase | Uridine + Guanosine triphosphate + 4.70573 prot_Q9LK34 => H+, proton + Uridine 5-phosphate + Guanosine diphosphate | chloroplast | 2.7.1.48 | At3g27190 | -
2'-deoxycytidine diphosphate:oxidized-thioredoxin 2'-oxidoreductase | 3 H+, proton + CDP + Thioredoxin + 0.447296 prot_standard => H2O, water + Thioredoxin disulfide + dCDP | chloroplast | 1.17.4.1 | - | -
uridine 5'-monophosphate phosphohydrolase | H2O, water + Uridine 5-phosphate + 0.447296 prot_standard => Orthophosphate + Uridine | chloroplast | 3.1.3.5 | - | -
GTP:uridine 5'-phosphotransferase | Uridine + Guanosine triphosphate + 4.72483 prot_Q9FKS0 => H+, proton + Uridine 5-phosphate + Guanosine diphosphate | chloroplast | 2.7.1.48 | At5g40870 | -
dUTP nucleotidohydrolase | H2O, water + H+, proton + dUTP + 0.447296 prot_standard => Diphosphate, Pyrophosphate + dUMP | chloroplast | 3.6.1.23 | - | -
UMP:diphosphate phospho-alpha-D-ribosyltransferase | Diphosphate, Pyrophosphate + Uridine 5-phosphate + 1.46607 prot_Q9M336 => 5-Phosphoribosyl 1-pyrophosphate + Uracil | chloroplast | 2.4.2.9 | At3g53900 | -
UMP:diphosphate phospho-alpha-D-ribosyltransferase (reversible) | 5-Phosphoribosyl 1-pyrophosphate + Uracil + 1.46607 prot_Q9M336 => Diphosphate, Pyrophosphate + Uridine 5-phosphate | chloroplast | 2.4.2.9 | At3g53900 | -
ATP:dCDP phosphotransferase | Adenosine 5-triphosphate + H+, proton + dCDP + 0.0675393 prot_Q8LAH8 => Adenosine 5-diphosphate + dCTP | chloroplast | 2.7.4.6 | At4g23900 | -
ATP:dCDP phosphotransferase | Adenosine 5-triphosphate + H+, proton + dCDP + 0.0669549 prot_O64903 => Adenosine 5-diphosphate + dCTP | chloroplast | 2.7.4.6 | At5g63310 | -
deoxycytidine aminohydrolase | H2O, water + H+, proton + Deoxycytidine + 0.447296 prot_standard => Deoxyuridine + Ammonia | chloroplast | 3.5.4.5 | - | -
ATP:pseudouridine 5'-phosphotransferase | Adenosine 5-triphosphate + H+, proton + Pseudouridine + 0.447296 prot_standard => Adenosine 5-diphosphate + Pseudouridine 5'-phosphate | chloroplast | 2.7.1.83 | - | -
uracil hydro-lyase (adding D-ribose 5-phosphate;pseudouridine-5'-phosphate-forming) (reversible) | H2O, water + Pseudouridine 5'-phosphate + 0.447296 prot_standard => 2 H+, proton + D-Ribose 5-phosphate + Uracil | chloroplast | 4.2.1.70 | - | -
UTP:formate 2'-oxidoreductase | Formate + Uridine triphosphate + H+, proton + 0.447296 prot_standard => H2O, water + dUTP + CO2, carbon dioxide | chloroplast | 1.1.98.6 | - | -
5,6-dihydrouracil amidohydrolase | H2O, water + 5,6-Dihydrouracil + 0.447296 prot_standard => 3-Ureidopropionate | chloroplast | 3.5.2.2 | - | -
5,6-dihydrouracil amidohydrolase (reversible) | 3-Ureidopropionate + 0.447296 prot_standard => H2O, water + 5,6-Dihydrouracil | chloroplast | 3.5.2.2 | - | -
dUTP nucleotidohydrolase | H2O, water + dUTP + 0.447296 prot_standard => Orthophosphate + H+, proton + dUDP | chloroplast | 3.6.1.39 | - | -
ATP:dUDP phosphotransferase | Adenosine 5-triphosphate + dUDP + 0.00342846 prot_O49203 => Adenosine 5-diphosphate + dUTP | chloroplast | 2.7.4.6 | At4g11010 | -
ATP:dUDP phosphotransferase | Adenosine 5-triphosphate + dUDP + 0.00343365 prot_Q8LAH8 => Adenosine 5-diphosphate + dUTP | chloroplast | 2.7.4.6 | At4g23900 | -
ATP:dUDP phosphotransferase | Adenosine 5-triphosphate + dUDP + 0.00340394 prot_O64903 => Adenosine 5-diphosphate + dUTP | chloroplast | 2.7.4.6 | At5g63310 | -
GTP:cytidine 5'-phosphotransferase | Cytidine + Guanosine triphosphate + 4.72483 prot_Q9FKS0 => H+, proton + Cytidine 5-monophosphate + Guanosine diphosphate | chloroplast | 2.7.1.48 | At5g40870 | -
2'-deoxyuridine 5'-diphosphate:oxidized-thioredoxin 2'-oxidoreductase | Uridine diphosphate + Thioredoxin + 0.447296 prot_standard => H2O, water + Thioredoxin disulfide + dUDP | chloroplast | 1.17.4.1 | - | -